M_Bacteroides_ovatus_ATCC_8483 (IdunBurgos/SteadierCom-Case-Studies): Plant polysaccharide degradation
Organism: Bacteroides ovatus ATCC 8483
18 reactions and 4 genes.
The model file names no subsystems; reactions are grouped by the subsystem or pathway that their identifiers have in BiGG, VMH, KEGG or MetaCyc, so a group may be only a fragment of its pathway.

- Alginic acid, polymer of (LGulA)3 (ManA)3 + 6 H2O → 3 L-Guluronic acid + 6 H+ + 3 D-Mannuronic acid in the periplasm. Alginate degradation, assumed extracellular, periplasmatic, no gene assigned.
- Arabinotriose + 2 H2O → 3 L-arabinose in the periplasm. arabinotriose arabinosidase, periplasmatic, no gene assigned.
- Arabinan + 100 H2O → 97 L-arabinose + D-Galactose + 2 D-Galacturonate + L-Rhamnose in the periplasm. Arabinan degradation, extracellular, periplasmatic, no gene assigned.
- Larch arabinogalactan + 659 H2O → 92 L-arabinose + 552 D-Galactose + 15 D-glucuronate + 15 H+ in the periplasm. Arabinogalactan degradation by beta-galactosidase, endo-arabinofuranosidase and beta-glucuronidase, extracellular/periplasmatic,... <Preview truncated at 128 characters>, no gene assigned.
- Arabinoxylan + 53 H2O → 18 L-arabinose + 3 D-Galactose + 3 D-glucose + 30 aldehydo-D-xylose in the periplasm. Arabinoxylan degradation, gut microbiota specific, periplasmatic, no gene assigned.
- beta-glucans + 199999 H2O → 200000 D-glucose in the periplasm. beta-glucan degradation, assumed extracellular, periplasmatic, no gene assigned.
- Dextran 40, 1,6-alpha-D-Glucan + 40 H2O → 40 Maltose in the periplasm. alpha-dextrin endo-1,6-alpha-glucosidase/ pullulanase, periplasmatic, no gene assigned.
- Carob galactomannan + 999 H2O → 220 D-Galactose + 780 D-Mannose in the periplasm. Galactomannan degradation, assumed extracellular, periplasmatic, no gene assigned.
- Konjac glucomannan + 428 H2O → 286 D-Galactose + 143 D-glucose in the periplasm. Glucomannan degradation, assumed extracellular, periplasmatic, no gene assigned.
- 100 H2O + Homogalacturonan, 100 galacturonate residues. Assumed to be methylated/ acetylated in every 5th residue. Citrus HG consists of 7... <Preview truncated at 128 characters> → 20 Acetate + 100 D-Galacturonate + 20 methanol in the periplasm. Homogalacturonan degradation (citrus HG, 100 residues), periplasmatic, no gene assigned.
- 29 H2O + Chicory inulin → 29 D-Fructose + D-glucose in the cytoplasm. Inulin degradation by beta-2->1-fructanase, no gene assigned.
- 25 H2O + Chicory inulin → 25 D-Fructose + Kestopentaose (4 fru, 1 glc inulin-type fructo-oligosaccharide) in the periplasm. Inulin degradation, extracellular, periplasmatic, no gene assigned.
- 99 H2O + Pectic galactan (potato), gal: arab-L: rmn: galur = 78: 9: 4: 9 (www.megazyme.com). Assumed to consist of 100 sugars per macromo... <Preview truncated at 128 characters> → 2 Acetate + 9 L-arabinose + 78 D-Galactose + 9 D-Galacturonate + 2 methanol + 4 L-Rhamnose in the periplasm. Pectic galactan (potato) degradation, extracellular, periplasmatic, no gene assigned.
- 390 H2O + H+ + pectins → 390 D-Galacturonate + 195 methanol in the periplasm. Pectin degradation, periplasmatic, no gene assigned.
- 52 H2O + Wine rhamnogalacturonan II, MW ~ 5-10 kDa, 37% galur, 16% rmn, 3% fuc-L, 11% arab-L, 6% gal, 5% glcur, 4% 2omfuc, 3% 2omxyl, 6% ... <Preview truncated at 128 characters> → 2 2-o-methylfucose (rare sugar in rhamnogalacturonan II) + 2 2-O-methylxylose (rare sugar in rhamnogalacturonan II) + 2 3-deoxy-d-lyxo-heptulosaric acid (rare sugar in rhamnogalacturonan II) + Aceric acid (3-C-carboxy-5-deoxy-l-xylose) (rare sugar in rhamnogalacturonan II) + 3 D-Apiose (rare sugar in rhamnogalacturonan II) + 6 L-arabinose + 2 L-fucose + 3 D-Galactose + 19 D-Galacturonate + 3 D-glucuronate + 2 3-Deoxy-D-manno-2-octulosonate + 8 L-Rhamnose in the periplasm. Rhamnogalacturonan II degradation, extracellular, periplasmatic, no gene assigned.
- 979 H2O + Potato rhamnogalacturonan I, MW assumed ~200000, 62 galur, 20 rmn, 12 gal, 3 arab-L, 1 xyl-D (www.megazyme.com, PMID: 16661590) → 30 L-arabinose + 120 D-Galactose + 620 D-Galacturonate + 200 L-Rhamnose + 10 aldehydo-D-xylose in the periplasm. Rhamnogalacturonan I degradation, extracellular, periplasmatic, no gene assigned.
- H2O + Stachyose ⇌ D-Galactose + Raffinose in the cytoplasm. a-galactosidase (stachyose) (EC 3.2.1.22), encoded by 411476.11.peg.2101 or 411476.11.peg.2324 or 411476.11.peg.800 or 411476.11.peg.813. MetaNetX MNXR35877.
Boundary reactions, extracellular, both ways: Pectic galactan (potato), gal: arab-L: rmn: galur = 78: 9: 4: 9 (www.megazyme.com). Assumed to consist of 100 sugars per macromo... <Preview truncated at 128 characters>.